SRR9219816.asm1 (Gibbons-Lab/2021_microbiome_course_data): Alternate Carbon Metabolism
Organism: an organism or community that the file does not name
105 reactions and 90 genes.
The model file names no subsystems; reactions are grouped by the subsystem or pathway that their identifiers have in BiGG, VMH, KEGG or MetaCyc, so a group may be only a fragment of its pathway.

reaction | equation | compartment | EC | gene rule | PMID
12PPDt: S-Propane-1,2-diol facilitated transport | (S)-Propane-1,2-diol [extracellular space] <-> (S)-Propane-1,2-diol [cytosol] | several | - | k141_0_7 | -
AAMYLpp: Alpha-amylase (periplasm) | 1,4-alpha-D-glucan -> Maltohexaose | periplasm | - | k141_25_180 | -
AB6PGH: Arbutin 6-phosphate glucohydrolase | Arbutin 6-phosphate + H2O -> D-Glucose 6-phosphate + Hydroquinone | cytosol | 3.2.1.86 | k141_16_247 or k141_28_229 or k141_28_230 or (k141_28_229 and k141_28_230) | -
PGMT: Phosphoglucomutase | D-Glucose 1-phosphate <-> D-Glucose 6-phosphate | cytosol | 5.4.2.2, 5.4.2.5, 5.4.2.8 | k141_16_6 or k141_18_52 or k141_28_226 or k141_28_31 | -
ACM6PH: N-acetylmuramate 6-phosphate hydrolase | N-acetylmuramate 6-phosphate + H2O -> N-Acetyl-D-glucosamine 6-phosphate + D-Lactate | cytosol | 4.2.1.126 | k141_16_294 | -
AGDC: N-acetylglucosamine-6-phosphate deacetylase | N-Acetyl-D-glucosamine 6-phosphate + H2O -> Acetate + D-Glucosamine 6-phosphate | cytosol | 3.5.1.25 | k141_44_6 | -
G6PDA: Glucosamine-6-phosphate deaminase | D-Glucosamine 6-phosphate + H2O -> D-Fructose 6-phosphate + Ammonium | cytosol | 3.5.99.6 | k141_50_21 | -
ALLULPE: Allulose 6-phosphate epimerase | Allulose 6-phosphate <-> D-Fructose 6-phosphate | cytosol | 5.1.3.- | k141_16_104 | -
F6PP: D-fructose 6-phosphate phosphatase | D-Fructose 6-phosphate + H2O -> D-Fructose + Phosphate | cytosol | - | k141_10_78 or k141_46_16 | -
HEX7: Hexokinase (D-fructose:ATP) | ATP + D-Fructose -> ADP + D-Fructose 6-phosphate + H+ | cytosol | 2.7.1.1, 2.7.1.4 | k141_0_56 or k141_10_33 or k141_16_161 or k141_16_57 | -
MAN6PI: Mannose-6-phosphate isomerase | D-Mannose 6-phosphate <-> D-Fructose 6-phosphate | cytosol | 5.3.1.8 | k141_16_160 | -
SBTPD: Sorbitol-6-phosphate dehydrogenase | NAD+ + D-Sorbitol 6-phosphate <-> D-Fructose 6-phosphate + H+ + NADH | cytosol | 1.1.1.140 | k141_15_185 or k141_25_38 | -
AMANAPEr: N-acetylmannosamine 6-phosphate epimerase | N-Acetyl-D-mannosamine 6-phosphate <-> N-Acetyl-D-glucosamine 6-phosphate | cytosol | 5.1.3.9 | k141_16_241 | -
ADNUC: Adenosine hydrolase | Adenosine + H2O -> Adenine + D-Ribose | cytosol | 3.2.2.1, 3.2.2.7, 3.2.2.8 | k141_10_55 | -
RBK: Ribokinase | ATP + D-Ribose -> ADP + H+ + Alpha-D-Ribose 5-phosphate | cytosol | 2.7.1.15 | k141_16_161 or k141_35_35 | -
PPM: Phosphopentomutase | Alpha-D-Ribose 1-phosphate <-> Alpha-D-Ribose 5-phosphate | cytosol | 5.4.2.2, 5.4.2.7 | k141_15_279 or k141_16_6 or k141_18_52 or k141_28_226 | -
R5PP: Ribose 5-phosphate phosphatase | H2O + Alpha-D-Ribose 5-phosphate -> Phosphate + D-Ribose | cytosol | - | k141_10_78 or k141_46_16 | -
ALCD4: Alcohol dehydrogenase (butanol) | Butanol + NAD+ <-> Butanal + H+ + NADH | cytosol | 1.1.1.- | k141_15_92 | -
ALDD4: Aldehyde dehydrogenase (butanal, NAD) | Butanal + H2O + NAD+ -> Butyrate (n-C4:0) + 2 H+ + NADH | cytosol | - | k141_0_19 | -
ALDD19xr: Aldehyde dehydrogenase (phenylacetaldehyde, NAD) | H2O + NAD+ + Phenylacetaldehyde <-> 2 H+ + NADH + Phenylacetic acid | cytosol | 1.2.1.39, 1.2.1.5 | k141_0_19 | -
PACCOAL: Phenylacetate-CoA ligase | ATP + CoA + Phenylacetic acid -> AMP + Phenylacetyl-CoA + Diphosphate | cytosol | 6.2.1.30 | - | -
ALLK: Allose kinase | D-Allose + ATP -> ADP + D-Allose 6-phosphate + H+ | cytosol | 2.7.1.55 | - | -
ALLPI: Allose 6-phosphate isomerase | D-Allose 6-phosphate <-> Allulose 6-phosphate | cytosol | 5.3.1.6 | k141_28_86 | -
ALLTAMH: Allantoate amidohydrolase | Allantoate + 2 H2O + 2 H+ -> CO2 + 2 Ammonium + (-)-Ureidoglycolate | cytosol | 3.5.3.9 | - | -
AMANK: N-acetyl-D-mannosamine kinase | N-Acetyl-D-mannosamine + ATP -> N-Acetyl-D-mannosamine 6-phosphate + ADP + H+ | cytosol | 2.7.1.60 | k141_10_33 or k141_42_25 | -
ARABDI: L-fucose isomerase | D Arabinose <-> D-Ribulose | cytosol | 5.3.1.3 | k141_16_107 | -
ARGDr: Arginine deiminase | L-Arginine + H2O -> L-Citrulline + Ammonium | cytosol | 3.5.3.6 | k141_42_48 | -
ASCBPL: L-ascorbate 6-phosphate lactonase | L-ascorbate-6-phosphate + H2O -> 3-keto-L-gulonate-6-phosphate + H+ | cytosol | 3.1.1.- | k141_44_8 | -
KG6PDC: 3-keto-L-gulonate 6-phosphate decarboxylase | 3-keto-L-gulonate-6-phosphate + H+ -> CO2 + L-Xylulose 5-phosphate | cytosol | 4.1.1.85 | k141_44_12 | -
X5PL3E: L-xylulose 5-phosphate 3-epimerase | L-Xylulose 5-phosphate -> L-Ribulose 5-phosphate | cytosol | 5.-.-.-, 5.1.3.22 | k141_44_13 | -
RBP4E: L-ribulose-phosphate 4-epimerase | L-Ribulose 5-phosphate <-> D-Xylulose 5-phosphate | cytosol | 5.1.3.4 | k141_43_22 or k141_44_14 | -
BGLA1: 6-phospho-beta-glucosidase | 6-Phospho-beta-D-glucosyl-(1,4)-D-glucose + H2O -> D-Glucose 6-phosphate + D-Glucose | cytosol | - | k141_18_102 or k141_28_229 or k141_28_230 | -
CYTDH: Cytidine hydrolase | Cytidine + H2O -> Cytosine + D-Ribose | cytosol | 3.2.2.3, 3.2.2.8 | k141_10_55 | -
DAPAL: 2,3-diaminopropionate amonnia lyase | 2,3-diaminopropionate + H2O + H+ -> 2 Ammonium + Pyruvate | cytosol | 4.3.1.15 | - | -
DC6PH: Diacetylchitobiose-6-phosphate hydrolase | Diacetylchitobiose-6-phosphate + H2O -> N-Acetyl-D-glucosamine 6-phosphate + N-Acetyl-D-glucosamine | cytosol | - | k141_28_230 | -
DHAPT: Dihydroxyacetone phosphotransferase | Dihydroxyacetone + Phosphoenolpyruvate -> Dihydroxyacetone phosphate + Pyruvate | cytosol | 2.7.1.121 | (k141_28_41 and k141_28_42) or (k141_27_7 and k141_27_8 and k141_28_41 and k141_28_42) or (k141_27_7 and k141_27_8 and k141_28_41 and k141_28_42 and k141_28_43) | -
FCLPA: L-fuculose 1-phosphate aldolase | L-Fuculose 1-phosphate <-> Dihydroxyacetone phosphate + L-Lactaldehyde | cytosol | 4.1.2.17 | k141_16_106 | -
G3PD2: Glycerol-3-phosphate dehydrogenase (NADP) | Glycerol 3-phosphate + NADP+ <-> Dihydroxyacetone phosphate + H+ + NADPH | cytosol | 1.1.1.94 | k141_10_7 or k141_11_45 | -
RMPA: Rhamnulose-1-phosphate aldolase | L-Rhamnulose 1-phosphate <-> Dihydroxyacetone phosphate + L-Lactaldehyde | cytosol | 4.1.2.19 | k141_16_108 | -
TGBPA: Tagatose-bisphosphate aldolase | D-Tagatose 1,6-biphosphate <-> Dihydroxyacetone phosphate + Glyceraldehyde 3-phosphate | cytosol | 4.1.2.40 | k141_15_262 or k141_16_222 or k141_23_20 | -
GAPP: Glyceraldehyde-3-phosphate phosphatase | Glyceraldehyde 3-phosphate + H2O -> D-Glyceraldehyde + Phosphate | cytosol | - | k141_46_16 | -
ALCD19: Alcohol dehydrogenase (glycerol) | D-Glyceraldehyde + H+ + NADH <-> Glycerol + NAD+ | cytosol | 1.1.1.21, 1.1.1.72 | k141_15_126 or k141_15_92 or k141_16_331 | -
GLYK: Glycerol kinase | ATP + Glycerol -> ADP + Glycerol 3-phosphate + H+ | cytosol | 2.7.1.30 | k141_0_5 or k141_43_110 | -
G3PT: Glycerol-3-phosphatase | Glycerol 3-phosphate + H2O -> Glycerol + Phosphate | cytosol | 3.1.3.2, 3.1.3.21 | k141_11_69 | -
LCADi: Lactaldehyde dehydrogenase | H2O + L-Lactaldehyde + NAD+ -> 2 H+ + L-Lactate + NADH | cytosol | 1.2.1.22 | k141_0_19 | -
DRBK: Deoxyribokinase | ATP + Deoxyribose -> 2-Deoxy-D-ribose 5-phosphate + ADP + H+ | cytosol | 2.7.1.15 | k141_16_161 or k141_35_35 | -
DRPA: Deoxyribose-phosphate aldolase | 2-Deoxy-D-ribose 5-phosphate -> Acetaldehyde + Glyceraldehyde 3-phosphate | cytosol | 4.1.2.4 | k141_15_285 | -
ALDD2x: Aldehyde dehydrogenase (acetaldehyde, NAD) | Acetaldehyde + H2O + NAD+ -> Acetate + 2 H+ + NADH | cytosol | 1.2.1.3, 1.2.1.5 | k141_0_19 | -
ALDD2y: Aldehyde dehydrogenase (acetaldehyde, NADP) | Acetaldehyde + H2O + NADP+ -> Acetate + 2 H+ + NADPH | cytosol | 1.2.1.-, 1.2.1.4, 1.2.1.5 | k141_0_19 or k141_25_228 | -
PPM2: Phosphopentomutase 2 (deoxyribose) | 2-Deoxy-D-ribose 1-phosphate <-> 2-Deoxy-D-ribose 5-phosphate | cytosol | 5.4.2.7 | k141_15_279 | -
F1PP: D-fructose 1-phosphate phosphatase | D-Fructose 1-phosphate + H2O -> D-Fructose + Phosphate | cytosol | - | k141_10_78 or k141_46_16 | -
FCI: L-fucose isomerase | L-Fucose <-> L-fuculose | cytosol | 5.3.1.3 | k141_16_107 | -
FCLK: L-fuculokinase | ATP + L-fuculose -> ADP + L-Fuculose 1-phosphate + H+ | cytosol | 2.7.1.51 | - | -
FFSD: Beta-fructofuranosidase | H2O + Sucrose 6-phosphate -> D-Fructose + D-Glucose 6-phosphate | cytosol | 3.2.1.26 | k141_35_86 | -
FRUK: Fructose-1-phosphate kinase | ATP + D-Fructose 1-phosphate -> ADP + D-Fructose 1,6-bisphosphate + H+ | cytosol | 2.7.1.56 | k141_16_21 or k141_16_223 or k141_35_35 | -
GALS3: A-galactosidase (melibiose) | H2O + Melibiose -> D-Galactose + D-Glucose | cytosol | 3.2.1.22 | k141_16_43 or k141_25_180 | -
GALKr: Galactokinase | ATP + D-Galactose <-> ADP + Alpha-D-Galactose 1-phosphate + H+ | cytosol | 2.7.1.6 | k141_15_87 or k141_18_31 | -
GGGABAH: Gamma-glutamyl-gamma-aminobutyric acid hydrolase | Gamma-glutamyl-gamma aminobutyric acid + H2O -> 4-Aminobutanoate + L-Glutamate | cytosol | 3.5.1.94 | k141_10_92 | -
GGPTRCS: Gamma glutamyl putrescine synthase | ATP + L-Glutamate + Putrescine -> ADP + Gamma-glutamyl-putrescine + H+ + Phosphate | cytosol | 6.3.1.11 | k141_23_9 | -
GGPTRCO: Gamma glutamyl putrescine oxidase | Gamma-glutamyl-putrescine + H2O + O2 -> Gamma-glutamyl-gamma-butyraldehyde + Hydrogen peroxide + Ammonium | cytosol | - | - | -
GLTPD: Galactitol-1-phosphate dehydrogenase | Galactitol 1-phosphate + NAD+ <-> H+ + NADH + D-Tagatose 6-phosphate | cytosol | 1.1.1.251 | k141_35_12 | -
PFK_2: Phosphofructokinase | ATP + D-Tagatose 6-phosphate -> ADP + H+ + D-Tagatose 1,6-biphosphate | cytosol | 2.7.1.11, 2.7.1.144, 2.7.1.56 | k141_16_21 or k141_16_223 or k141_27_51 | -
HADPCOADH3: 3-hydroxyadipyl-CoA dehydrogenase (NAD+) | (3S)-3-Hydroxyadipyl-CoA + NAD+ <-> H+ + NADH + 3-Oxoadipyl-CoA | cytosol | 1.1.1.157, 1.1.1.35 | - | -
HPYRRx: Hydroxypyruvate reductase (NADH) | H+ + Hydroxypyruvate + NADH -> (R)-Glycerate + NAD+ | cytosol | 1.1.1.26, 1.1.1.29, 1.1.1.81 | k141_24_117 or k141_35_13 or k141_43_13 | -
TRSARr: Tartronate semialdehyde reductase | 2-Hydroxy-3-oxopropanoate + H+ + NADH <-> (R)-Glycerate + NAD+ | cytosol | 1.1.1.60 | k141_27_11 | -
INOSTO: Myo-Inositol:oxygen oxidoreductase | Myo-Inositol + O2 <-> D-Glucuronate + H2O + H+ | cytosol | 1.13.99.1 | - | -
GUI1: Glucuronate isomerase (D-glucuronate) | D-Glucuronate <-> D-Fructuronate | cytosol | 5.3.1.12 | - | -
MANAO: Mannonate oxidoreductase | D-Mannonate + NAD+ <-> D-Fructuronate + H+ + NADH | cytosol | 1.1.1.57 | - | -
LACZ: B-galactosidase | H2O + Lactose -> D-Galactose + D-Glucose | cytosol | 3.2.1.108, 3.2.1.23 | k141_16_44 or k141_16_55 | -
LACZpp: B-galactosidase | H2O + Lactose -> D-Galactose + D-Glucose | periplasm | 3.2.1.108, 3.2.1.23 | k141_16_55 | -
MANPGH: 2-O-alpha-mannosyl-6-phosphate-D-glycerate hydrolase | H2O + 2(alpha-D-Mannosyl-6-phosphate)-D-glycerate -> (R)-Glycerate + D-Mannose 6-phosphate | cytosol | 3.2.1.170 | k141_0_55 | -
MN6PP: Mannose 6-phosphate phosphatase | H2O + D-Mannose 6-phosphate -> D-Mannose + Phosphate | cytosol | - | k141_10_78 or k141_46_16 | -
HEX4: Hexokinase (D-mannose:ATP) | ATP + D-Mannose -> ADP + H+ + D-Mannose 6-phosphate | cytosol | 2.7.1.1, 2.7.1.7 | k141_10_33 | -
PMANM: Phosphomannomutase | D-Mannose 1-phosphate <-> D-Mannose 6-phosphate | cytosol | 5.4.2.8 | k141_16_6 or k141_18_52 or k141_28_226 | -
MLTG5: Maltodextrin glucosidase (maltoheptaose) | H2O + Maltoheptaose -> D-Glucose + Maltohexaose | cytosol | 3.2.1.20 | k141_1_9 or k141_25_180 | -
MLTG4: Maltodextrin glucosidase (maltohexaose) | H2O + Maltohexaose -> D-Glucose + Maltopentaose | cytosol | 3.2.1.20 | k141_1_9 or k141_25_180 | -
MLTG3: Maltodextrin glucosidase (maltopentaose) | H2O + Maltopentaose -> D-Glucose + Maltotetraose | cytosol | 3.2.1.20, 3.2.1.74 | k141_1_9 or k141_25_180 | -
MLTG2: Maltodextrin glucosidase (maltotetraose) | H2O + Maltotetraose -> D-Glucose + Maltotriose | cytosol | - | k141_1_9 or k141_25_180 | -
MLTG1: Maltodextrin glucosidase (maltotriose) | H2O + Maltotriose -> D-Glucose + Maltose | cytosol | 3.2.1.20 | k141_1_9 or k141_25_180 | -
MTI: Maltose trehalose isomerase | Trehalose <-> Maltose | cytosol | 5.4.99.16 | k141_1_9 or k141_28_3 | -
MNNH: D-mannonate hydrolyase | D-Mannonate -> 2-Dehydro-3-deoxy-D-gluconate + H2O | cytosol | 4.2.1.8 | - | -
DDGLK: 2-dehydro-3-deoxygluconokinase | 2-Dehydro-3-deoxy-D-gluconate + ATP -> 2-Dehydro-3-deoxy-D-gluconate 6-phosphate + ADP + H+ | cytosol | 2.7.1.178, 2.7.1.45 | k141_16_255 | -
OBTFL: 2-Oxobutanoate formate lyase | 2-Oxobutanoate + CoA -> Formate + Propanoyl-CoA | cytosol | 2.3.1.54 | k141_35_131 or k141_35_132 or (k141_35_131 and k141_35_132) | -
PCNO: Propanoyl-CoA:NADP+ 2-oxidoreductase | NADP+ + Propanoyl-CoA <-> H+ + NADPH + Propenoyl-CoA | cytosol | 1.3.1.-, 1.3.1.84 | k141_16_331 | -
PTA2: Phosphate acetyltransferase | Phosphate + Propanoyl-CoA -> CoA + Propanoyl phosphate | cytosol | 2.3.1.222, 2.3.1.8 | k141_16_313 | -
PPAKr: Propionate kinase | ADP + Propanoyl phosphate <-> ATP + Propionate (n-C3:0) | cytosol | 2.7.2.15 | k141_47_3 | -
PPCSCT: Propanoyl-CoA: succinate CoA-transferase | Propanoyl-CoA + Succinate -> Propionate (n-C3:0) + Succinyl-CoA | cytosol | 2.8.3.1 | - | -
PGLYCP: Phosphoglycolate phosphatase | 2-Phosphoglycolate + H2O -> Glycolate + Phosphate | cytosol | 3.1.3.18 | k141_11_69 or k141_28_31 or k141_46_16 | -
GLYCTO2: Glycolate oxidase | Glycolate + Ubiquinone-8 -> Glyoxylate + Ubiquinol-8 | cytosol | - | k141_10_107 | -
GLYCTO3: Glycolate oxidase | Glycolate + Menaquinone 8 -> Glyoxylate + Menaquinol 8 | cytosol | - | k141_10_107 | -
GLYCTO4: Glycolate oxidase | 2-Demethylmenaquinone 8 + Glycolate -> 2-Demethylmenaquinol 8 + Glyoxylate | cytosol | - | k141_10_107 | -
PPDOy: Propane-1,2-diol:NADP+ 1-oxidoreductase | H+ + D-Lactaldehyde + NADPH -> (R)-Propane-1,2-diol + NADP+ | cytosol | 1.1.1 | k141_35_53 or k141_42_62 | -
RMI: L-rhamnose isomerase | L-Rhamnose <-> L-Rhamnulose | cytosol | 5.3.1.14 | - | -
RMK: Rhamnulokinase | ATP + L-Rhamnulose -> ADP + H+ + L-Rhamnulose 1-phosphate | cytosol | 2.7.1.5 | k141_16_108 | -
RU5PP: Ribulose-5-Phosphate Phosphatase | H2O + D-Ribulose 5-phosphate -> Phosphate + D-Ribulose | cytosol | - | k141_46_16 | -
SUCR: Sucrose hydrolyzing enzyme | H2O + Sucrose -> D-Fructose + D-Glucose | cytosol | 2.4.1.10, 2.4.1.4, 2.4.1.9, 3.2.1.10, 3.2.1.20, 3.2.1.26, 3.2.1.48 | k141_1_9 or k141_25_136 or k141_35_86 | -
TRE6PH: Trehalose-6-phosphate hydrolase | H2O + Alpha,alpha'-Trehalose 6-phosphate -> D-Glucose 6-phosphate + D-Glucose | cytosol | 3.2.1.122, 3.2.1.93 | k141_1_9 or k141_28_3 | -
UACGAMPpp: UDP-N-acetyl-D-glucosamine pyrophosphohydrolase (periplasm) | H2O + UDP-N-acetyl-D-glucosamine -> N-Acetyl-D-glucosamine 1-phosphate + 2 H+ + UMP | periplasm | 3.6.1.45 | k141_16_267 | -
ACGAM1PPpp: N-acetyl-D-glucosamine 1-phosphatase (periplasm) | N-Acetyl-D-glucosamine 1-phosphate + H2O -> N-Acetyl-D-glucosamine + Phosphate | periplasm | 3.1.3.10 | - | -
UDPG4E: UDPglucose 4-epimerase | UDPglucose <-> UDPgalactose | cytosol | 5.1.3.2 | k141_24_108 or k141_28_209 or k141_42_31 | -
URIH: Uridine hydrolase | H2O + Uridine -> D-Ribose + Uracil | cytosol | 3.2.2.3 | k141_10_55 | -
XYLK: Xylulokinase | ATP + D-Xylulose -> ADP + H+ + D-Xylulose 5-phosphate | cytosol | 2.7.1.17 | k141_43_110 | -
5DGLCNR: 5-dehydro-D-gluconate reductase | 5-Dehydro-D-gluconate + H+ + NADPH -> D-Gluconate + NADP+ | cytosol | 1.1.1.69 | k141_42_73 | -
5DKGR: 5-keto-D-gluconate 5-reductase | D-Gluconate + NAD+ <-> 5-Dehydro-D-gluconate + H+ + NADH | cytosol | - | k141_42_73 | -
GNK: Gluconokinase | ATP + D-Gluconate -> 6-Phospho-D-gluconate + ADP + H+ | cytosol | 2.7.1.12 | k141_43_110 | -

Genes: k141_0_7, k141_42_73, k141_25_180, k141_16_247, k141_28_229, k141_28_230, k141_16_294, k141_10_55, k141_44_6, k141_15_126, k141_15_92, k141_16_331, k141_0_19, k141_25_228, k141_28_86, k141_16_104, k141_16_241, k141_10_33, k141_42_25, k141_16_107, k141_42_48, k141_44_8, k141_18_102, k141_16_255, k141_28_41, k141_28_42, k141_27_7, k141_27_8, k141_28_43, k141_16_161, k141_35_35, k141_15_285, k141_10_78, k141_46_16, k141_16_106, k141_35_86, k141_16_21, k141_16_223, k141_10_7, k141_11_45, k141_11_69, k141_50_21, k141_15_87, k141_18_31, k141_16_43, k141_10_92, k141_23_9, k141_35_12, k141_10_107, k141_0_5, k141_43_110, k141_0_56, k141_16_57, k141_24_117, k141_35_13, k141_43_13, k141_44_12, k141_16_44, k141_16_55, k141_16_160, k141_0_55, k141_1_9, k141_28_3, k141_35_131, k141_35_132, k141_27_51, k141_28_31, k141_16_6, k141_18_52, k141_28_226, k141_47_3, k141_35_53, k141_42_62, k141_15_279, k141_16_313, k141_43_22, k141_44_14, k141_16_108, k141_15_185, k141_25_38, k141_25_136, k141_15_262, k141_16_222, k141_23_20, k141_27_11, k141_16_267, k141_24_108, k141_28_209, k141_42_31, k141_44_13